A KEGG organism pathway
Organism: Xanthomonas citri pv. citri MN11 (Prokaryotes > Bacteria > other Gammaproteobacteria > Xanthomonas)
Projected from a reference pathway through KEGG orthologs, so not all of it need apply to this organism.

## Reaction sequence 1
1. Palmitoyl-CoA => trans-Hexadec-2-enoyl-CoA. Palmitoyl-CoA + FAD <=> trans-Hexadec-2-enoyl-CoA + FADH2 (R01279, EC 1.3.99.-). Catalysed by acyl-CoA dehydrogenase: J163_03216.
2. trans-Hexadec-2-enoyl-CoA <=> (S)-3-Hydroxyhexadecanoyl-CoA. (S)-3-Hydroxyhexadecanoyl-CoA <=> trans-Hexadec-2-enoyl-CoA + H2O (R04738, EC 4.2.1.17). Catalysed by 3-hydroxyacyl-CoA dehydrogenase / enoyl-CoA hydratase / 3-hydroxybutyryl-CoA epimerase: J163_01458.
3. (S)-3-Hydroxyhexadecanoyl-CoA <=> 3-Oxopalmitoyl-CoA. (S)-3-Hydroxyhexadecanoyl-CoA + NAD+ <=> 3-Oxopalmitoyl-CoA + NADH + H+ (R04737, EC 1.1.1.35). Catalysed by 3-hydroxyacyl-CoA dehydrogenase / enoyl-CoA hydratase / 3-hydroxybutyryl-CoA epimerase: J163_01458; 3-hydroxyacyl-CoA dehydrogenase: J163_02160.
4. 3-Oxopalmitoyl-CoA <=> Tetradecanoyl-CoA + Acetyl-CoA. Tetradecanoyl-CoA + Acetyl-CoA <=> CoA + 3-Oxopalmitoyl-CoA (R03991, EC 2.3.1.16). Catalysed by acetyl-CoA acyltransferase: J163_02159.
5. Tetradecanoyl-CoA => trans-Tetradec-2-enoyl-CoA. Tetradecanoyl-CoA + FAD <=> trans-Tetradec-2-enoyl-CoA + FADH2 (R03990, EC 1.3.99.-). Catalysed by acyl-CoA dehydrogenase: J163_03216.
6. trans-Tetradec-2-enoyl-CoA <=> (S)-3-Hydroxytetradecanoyl-CoA. (S)-3-Hydroxytetradecanoyl-CoA <=> trans-Tetradec-2-enoyl-CoA + H2O (R04740, EC 4.2.1.17). Catalysed by 3-hydroxyacyl-CoA dehydrogenase / enoyl-CoA hydratase / 3-hydroxybutyryl-CoA epimerase: J163_01458.
7. (S)-3-Hydroxytetradecanoyl-CoA <=> 3-Oxotetradecanoyl-CoA. (S)-3-Hydroxytetradecanoyl-CoA + NAD+ <=> 3-Oxotetradecanoyl-CoA + NADH (R04739, EC 1.1.1.35). Catalysed by 3-hydroxyacyl-CoA dehydrogenase / enoyl-CoA hydratase / 3-hydroxybutyryl-CoA epimerase: J163_01458; 3-hydroxyacyl-CoA dehydrogenase: J163_02160.
8. 3-Oxotetradecanoyl-CoA <=> Lauroyl-CoA + Acetyl-CoA. Lauroyl-CoA + Acetyl-CoA <=> CoA + 3-Oxotetradecanoyl-CoA (R03858, EC 2.3.1.16). Catalysed by acetyl-CoA acyltransferase: J163_02159.
9. Lauroyl-CoA => 2-trans-Dodecenoyl-CoA. Lauroyl-CoA + FAD <=> 2-trans-Dodecenoyl-CoA + FADH2 (R03857, EC 1.3.99.-). Catalysed by acyl-CoA dehydrogenase: J163_03216.
10. 2-trans-Dodecenoyl-CoA <=> (S)-3-Hydroxydodecanoyl-CoA. (S)-3-Hydroxydodecanoyl-CoA <=> 2-trans-Dodecenoyl-CoA + H2O (R04170, EC 4.2.1.17). Catalysed by 3-hydroxyacyl-CoA dehydrogenase / enoyl-CoA hydratase / 3-hydroxybutyryl-CoA epimerase: J163_01458.
11. (S)-3-Hydroxydodecanoyl-CoA <=> 3-Oxododecanoyl-CoA. (S)-3-Hydroxydodecanoyl-CoA + NAD+ <=> 3-Oxododecanoyl-CoA + NADH + H+ (R04741, EC 1.1.1.35). Catalysed by 3-hydroxyacyl-CoA dehydrogenase / enoyl-CoA hydratase / 3-hydroxybutyryl-CoA epimerase: J163_01458; 3-hydroxyacyl-CoA dehydrogenase: J163_02160.
12. 3-Oxododecanoyl-CoA <=> Decanoyl-CoA + Acetyl-CoA. Decanoyl-CoA + Acetyl-CoA <=> CoA + 3-Oxododecanoyl-CoA (R04742, EC 2.3.1.16). Catalysed by acetyl-CoA acyltransferase: J163_02159.
13. Decanoyl-CoA => trans-Dec-2-enoyl-CoA. Decanoyl-CoA + FAD <=> trans-Dec-2-enoyl-CoA + FADH2 (R04754, EC 1.3.99.-). Catalysed by acyl-CoA dehydrogenase: J163_03216.
14. trans-Dec-2-enoyl-CoA <=> (S)-Hydroxydecanoyl-CoA. (S)-Hydroxydecanoyl-CoA <=> trans-Dec-2-enoyl-CoA + H2O (R04744, EC 4.2.1.17). Catalysed by 3-hydroxyacyl-CoA dehydrogenase / enoyl-CoA hydratase / 3-hydroxybutyryl-CoA epimerase: J163_01458.
15. (S)-Hydroxydecanoyl-CoA <=> 3-Oxodecanoyl-CoA. (S)-Hydroxydecanoyl-CoA + NAD+ <=> 3-Oxodecanoyl-CoA + NADH + H+ (R04743, EC 1.1.1.35). Catalysed by 3-hydroxyacyl-CoA dehydrogenase: J163_02160.
16. 3-Oxodecanoyl-CoA <=> Octanoyl-CoA + Acetyl-CoA. Octanoyl-CoA + Acetyl-CoA <=> CoA + 3-Oxodecanoyl-CoA (R03778, EC 2.3.1.16). Catalysed by acetyl-CoA acyltransferase: J163_02159.
17. Octanoyl-CoA => trans-Oct-2-enoyl-CoA. Octanoyl-CoA + FAD <=> trans-Oct-2-enoyl-CoA + FADH2 (R03777, EC 1.3.99.-). Catalysed by acyl-CoA dehydrogenase: J163_03216.
18. trans-Oct-2-enoyl-CoA <=> (S)-3-Hydroxyoctanoyl-CoA. (S)-3-Hydroxyoctanoyl-CoA <=> trans-Oct-2-enoyl-CoA + H2O (R04746, EC 4.2.1.17). Catalysed by 3-hydroxyacyl-CoA dehydrogenase / enoyl-CoA hydratase / 3-hydroxybutyryl-CoA epimerase: J163_01458.
19. (S)-3-Hydroxyoctanoyl-CoA <=> 3-Oxooctanoyl-CoA. (S)-3-Hydroxyoctanoyl-CoA + NAD+ <=> 3-Oxooctanoyl-CoA + NADH + H+ (R04745, EC 1.1.1.35). Catalysed by 3-hydroxyacyl-CoA dehydrogenase / enoyl-CoA hydratase / 3-hydroxybutyryl-CoA epimerase: J163_01458; 3-hydroxyacyl-CoA dehydrogenase: J163_02160.
20. 3-Oxooctanoyl-CoA <=> Hexanoyl-CoA + Acetyl-CoA. Hexanoyl-CoA + Acetyl-CoA <=> CoA + 3-Oxooctanoyl-CoA (R04747, EC 2.3.1.16). Catalysed by acetyl-CoA acyltransferase: J163_02159.
21. Hexanoyl-CoA => trans-Hex-2-enoyl-CoA. Hexanoyl-CoA + FAD <=> trans-Hex-2-enoyl-CoA + FADH2 (R04751, EC 1.3.99.-). Catalysed by acyl-CoA dehydrogenase: J163_03216.
22. trans-Hex-2-enoyl-CoA <=> (S)-Hydroxyhexanoyl-CoA. (S)-Hydroxyhexanoyl-CoA <=> trans-Hex-2-enoyl-CoA + H2O (R04749, EC 4.2.1.17). Catalysed by 3-hydroxyacyl-CoA dehydrogenase / enoyl-CoA hydratase / 3-hydroxybutyryl-CoA epimerase: J163_01458.
23. (S)-Hydroxyhexanoyl-CoA <=> 3-Oxohexanoyl-CoA. (S)-Hydroxyhexanoyl-CoA + NAD+ <=> 3-Oxohexanoyl-CoA + NADH + H+ (R04748, EC 1.1.1.35). Catalysed by 3-hydroxyacyl-CoA dehydrogenase / enoyl-CoA hydratase / 3-hydroxybutyryl-CoA epimerase: J163_01458; 3-hydroxyacyl-CoA dehydrogenase: J163_02160.
24. 3-Oxohexanoyl-CoA <=> Butanoyl-CoA + Acetyl-CoA. Acetyl-CoA + Butanoyl-CoA <=> CoA + 3-Oxohexanoyl-CoA (R01177, EC 2.3.1.16, 2.3.1.9). Catalysed by acetyl-CoA C-acetyltransferase: J163_00327, J163_01489; acetyl-CoA acyltransferase: J163_02159.
25. Butanoyl-CoA => Crotonoyl-CoA. Butanoyl-CoA + FAD <=> FADH2 + Crotonoyl-CoA (R01175, EC 1.3.99.-). Catalysed by acyl-CoA dehydrogenase: J163_03216.
26. Crotonoyl-CoA <=> (S)-3-Hydroxybutanoyl-CoA. (S)-3-Hydroxybutanoyl-CoA <=> Crotonoyl-CoA + H2O (R03026, EC 4.2.1.17). Catalysed by 3-hydroxyacyl-CoA dehydrogenase / enoyl-CoA hydratase / 3-hydroxybutyryl-CoA epimerase: J163_01458.
27. (S)-3-Hydroxybutanoyl-CoA <=> Acetoacetyl-CoA. (S)-3-Hydroxybutanoyl-CoA + NAD+ <=> Acetoacetyl-CoA + NADH + H+ (R01975, EC 1.1.1.35). Catalysed by 3-hydroxyacyl-CoA dehydrogenase / enoyl-CoA hydratase / 3-hydroxybutyryl-CoA epimerase: J163_01458; 3-hydroxyacyl-CoA dehydrogenase: J163_02160.
28. Acetoacetyl-CoA <=> Acetyl-CoA. 2 Acetyl-CoA <=> CoA + Acetoacetyl-CoA (R00238, EC 2.3.1.16, 2.3.1.9). Catalysed by acetyl-CoA C-acetyltransferase: J163_00327, J163_01489; acetyl-CoA acyltransferase: J163_02159.

## Further reactions
- Hexadecanoic acid <=> Palmitoyl-CoA. ATP + Hexadecanoic acid + CoA <=> AMP + Palmitoyl-CoA + Diphosphate (R01280, EC 6.2.1.3). Catalysed by long-chain-fatty-acid---CoA ligase: J163_02024.
- (S)-3-Hydroxybutanoyl-CoA <=> (R)-3-Hydroxybutanoyl-CoA (R03276, EC 5.1.2.3). Catalysed by 3-hydroxyacyl-CoA dehydrogenase / enoyl-CoA hydratase / 3-hydroxybutyryl-CoA epimerase: J163_01458.
- Glutaryl-CoA => Crotonoyl-CoA. Glutaryl-CoA + FAD <=> FADH2 + Crotonoyl-CoA + CO2 (R02487, EC 1.3.8.6). Catalysed by glutaryl-CoA dehydrogenase: J163_01615.
- Primary alcohol <=> Aldehyde. Primary alcohol + NAD+ <=> Aldehyde + NADH + H+ (R00623, EC 1.1.1.1). Catalysed by alcohol dehydrogenase: J163_02991; S-(hydroxymethyl)glutathione dehydrogenase / alcohol dehydrogenase: J163_00853, J163_00769.
- Aldehyde <=> Fatty acid. Aldehyde + NAD+ + H2O <=> Fatty acid + NADH + H+ (R00631, EC 1.2.1.3). Catalysed by aldehyde dehydrogenase (NAD+): J163_04370, J163_01005.

This pathway is Fatty acid degradation - Xanthomonas citri pv. citri MN11.
KEGG pathway xcr00071
Class: Metabolism > Lipid metabolism

## Modules complete in this genome
- beta-Oxidation, acyl-CoA synthesis (M00086)
- beta-Oxidation (M00087)
